KBase model GCF_000354175.2: Valine, leucine and isoleucine degradation
Organism: Vibrio alginolyticus NBRC 15630 = ATCC 17749
20 reactions and 24 genes.
The model file names no subsystems; reactions are grouped by the subsystem or pathway that their identifiers have in BiGG, VMH, KEGG or MetaCyc, so a group may be only a fragment of its pathway.

1. (2S,3S)-3-hydroxy-2-methylbutanoyl-CoA:NAD+ oxidoreductase (rxn02933_c0), EC 1.1.1.178, 1.1.1.35
   NAD + 2-methyl-3-hydroxy-butyryl-CoA <-> NADH + H+ + 2-Methylacetoacetyl-CoA  (cytosol)
   Genes: N646_RS22230 and N646_RS20040 and N646_RS06280 and N646_RS22225 and N646_RS10995 and N646_RS20035

2. acetyl-CoA:propanoyl-CoA 2-C-acetyltransferase (rxn00676_c0), EC 2.3.1.16, 2.3.1.9
   Acetyl-CoA + Propionyl-CoA <-> CoA + 2-Methylacetoacetyl-CoA  (cytosol)
   Genes: (N646_RS22245 and N646_RS20020) or (N646_RS19355 and N646_RS06285 and N646_RS10990)

3. 2-methylpropanoyl-CoA:enzyme N6-(dihydrolipoyl)lysine S-(2-methylpropanoyl)transferase (rxn01925_c0), EC 2.3.1.168
   Dihydrolipoamide + Isobutyryl-CoA <-> CoA + S-(2-Methylpropionyl)-dihydrolipoamide  (cytosol)
   Genes: N646_RS22075

4. rxn07431 (rxn07431_c0), EC 1.2.4.4
   Lipoamide + 2-Methyl-1-hydroxypropyl-TPP <-> TPP + S-(2-Methylpropionyl)-dihydrolipoamide  (cytosol)
   Genes: N646_RS22065 and N646_RS22070

5. rxn07434 (rxn07434_c0), EC 1.2.4.4
   TPP + H+ + 3MOP -> CO2 + 2-Methyl-1-hydroxybutyl-TPP  (cytosol)
   Genes: N646_RS22065 and N646_RS22070

6. rxn07435 (rxn07435_c0), EC 1.2.4.4
   Lipoamide + 2-Methyl-1-hydroxybutyl-TPP <-> TPP + S-(2-Methylbutanoyl)-dihydrolipoamide-E  (cytosol)
   Genes: N646_RS22065 and N646_RS22070

7. rxn07433 (rxn07433_c0), EC 1.2.4.4
   Lipoamide + 3-Methyl-1-hydroxybutyl-TPP <-> TPP + S-(3-Methylbutanoyl)-dihydrolipoamide-E  (cytosol)
   Genes: N646_RS22065 and N646_RS22070

8. rxn07430 (rxn07430_c0), EC 1.2.4.4
   TPP + H+ + 3-Methyl-2-oxobutanoate -> CO2 + 2-Methyl-1-hydroxypropyl-TPP  (cytosol)
   Genes: N646_RS22065 and N646_RS22070

9. rxn07432 (rxn07432_c0), EC 1.2.4.4
   TPP + H+ + 4MOP -> CO2 + 3-Methyl-1-hydroxybutyl-TPP  (cytosol)
   Genes: N646_RS22065 and N646_RS22070

10. 3-methylbutanoyl-CoA:enzyme N6-(dihydrolipoyl)lysine S-(3-methylbutanoyl)transferase (rxn06586_c0), EC 2.3.1.168
   Dihydrolipoamide + Isovaleryl-CoA <-> CoA + S-(3-Methylbutanoyl)-dihydrolipoamide-E  (cytosol)
   Genes: N646_RS22075

11. (S)-2-methylbutanoyl-CoA:enzyme N6-(dihydrolipoyl)lysine S-(2-methylbutanoyl)transferase (rxn06335_c0), EC 2.3.1.168
   Dihydrolipoamide + 2-Methylbutyryl-CoA <-> CoA + S-(2-Methylbutanoyl)-dihydrolipoamide-E  (cytosol)
   Genes: N646_RS22075

12. (S)-3-Hydroxy-3-methylglutaryl-CoA hydro-lyase (trans-3-methylglutaconyl-CoA-forming) (rxn01504_c0), EC 4.2.1.18
   HMG-CoA <-> H2O + 3-Methylglutaconyl-CoA  (cytosol)
   Genes: N646_RS20000 and N646_RS22265

13. 3-Methylcrotonoyl-CoA:carbon-dioxide ligase (ADP-forming) (rxn02889_c0), EC 6.4.1.4
   ATP + H2CO3 + Dimethylacryloyl-CoA <-> ADP + Phosphate + H+ + 3-Methylglutaconyl-CoA  (cytosol)
   Genes: N646_RS19995 or (N646_RS22260 and N646_RS20005)

14. L-Isoleucine:2-oxoglutarate aminotransferase (rxn01575_c0), EC 2.6.1.42
   2-Oxoglutarate + L-Isoleucine <-> L-Glutamate + 3MOP  (cytosol)
   Genes: N646_RS10755

15. L-Valine:2-oxoglutarate aminotransferase (rxn00903_c0), EC 2.6.1.42, 2.6.1.6
   2-Oxoglutarate + L-Valine <-> L-Glutamate + 3-Methyl-2-oxobutanoate  (cytosol)
   Genes: N646_RS10755

16. L-Leucine:2-oxoglutarate aminotransferase (rxn00806_c0), EC 2.6.1.42, 2.6.1.6, 2.6.1.67
   2-Oxoglutarate + L-Leucine <-> L-Glutamate + 4MOP  (cytosol)
   Genes: N646_RS10755

17. (S)-3-Hydroxyisobutyryl-CoA hydro-lyase (rxn02949_c0), EC 4.2.1.17
   H2O + Methacrylyl-CoA <-> (S)-3-Hydroxyisobutyryl-CoA  (cytosol)
   Genes: (N646_RS20040 and N646_RS22230 and N646_RS22225 and N646_RS20035) or (N646_RS10995 and N646_RS06280)

18. (2S,3S)-3-Hydroxy-2-methylbutanoyl-CoA hydro-liase (rxn02934_c0), EC 4.2.1.17
   2-methyl-3-hydroxy-butyryl-CoA <-> H2O + Tiglyl-CoA  (cytosol)
   Genes: (N646_RS10995 and N646_RS06280) or (N646_RS20035 and N646_RS20040 and N646_RS22225 and N646_RS22230)

19. Branched-chain acyl-CoA dehydrogenase (rxn02270_c0), EC 1.3.99.12
   FADH2 + Tiglyl-CoA -> FAD + H+ + 2-Methylbutyryl-CoA  (cytosol)
   Genes: N646_RS22235 and N646_RS20030

20. 3-Methylbutanoyl-CoA:(acceptor) 2,3-oxidoreductase (rxn02866_c0), EC 1.3.8.4, 1.3.99.10, 1.3.99.3
   FADH2 + Dimethylacryloyl-CoA -> FAD + H+ + Isovaleryl-CoA  (cytosol)
   Genes: N646_RS22255 and N646_RS20010